One subsystem of AGORA2 Enterococcus faecium UAA911, a genome-scale metabolic model of Enterococcus faecium UAA911, version 2.01: 4 reactions and 4 genes.

1. Dimethylallyltranstransferase, EC 2.5.1.1
   Dimethylallyl diphosphate + Isopentenyl diphosphate → Geranyl diphosphate + Diphosphate  (cytosol)
   Genes: unknown genes and SMQ_RS15195
   Rhea 22411; KEGG R01658; MetaNetX MNXR97512

2. Geranyltranstransferase, EC 2.5.1.10
   Geranyl diphosphate + Isopentenyl diphosphate → Farnesyl diphosphate + Diphosphate  (cytosol)
   Genes: unknown gene and SMQ_RS15195 and unknown genes
   Rhea 19364; KEGG R02003; MetaNetX MNXR99634

3. Farnesyltranstransferase, EC 2.5.1.29
   Farnesyl diphosphate + Isopentenyl diphosphate → 2-trans,6-trans,10-trans-geranylgeranyl diphosphate(3-) + Diphosphate  (cytosol)
   Genes: SMQ_RS14240 or SMQ_RS14235
   MetaNetX MNXR55435

4. Farnesyltranstransferase (Trans, Trans, Cis-Geranylgeranyl Diphosphate-Generating), EC 2.5.1.-
   Farnesyl diphosphate + Isopentenyl diphosphate → Diphosphate + trans,trans,cis-Geranylgeranyl diphosphate  (cytosol)
   Genes: SMQ_RS10110
   MetaNetX MNXR99666

Subsystem: Cholesterol metabolism